Gut microbiome atlas model msp_0213: Pyruvate metabolism
Organism: Flavonifractor plautii (metagenomic species pangenome msp_0213)
16 reactions.
The model file names no subsystems; reactions are grouped by the subsystem or pathway that their identifiers have in BiGG, VMH, KEGG or MetaCyc, so a group may be only a fragment of its pathway.

1. ATP:pyruvate,orthophosphate phosphotransferase, EC 2.7.9.1
   PPi + AMP + Phosphoenolpyruvate → ATP + Phosphate + Pyruvate + H+  (cytosol)

2. Acetyl-CoA:formate C-acetyltransferase, EC 2.3.1.54
   CoA + Pyruvate → Acetyl-CoA + Formate  (cytosol)

3. Acetyl-CoA hydrolase, EC 3.1.2.1
   H2O + Acetyl-CoA → CoA + Acetate + H+  (cytosol)

4. Acetyl-CoA:propanoate CoA-transferase, EC 2.8.3.1
   Acetyl-CoA + Propionate ⇌ Acetate + Propionyl-CoA  (cytosol)

5. L-Malate glyoxylate-lyase (CoA-acetylating), EC 2.3.3.9, 4.1.3.2
   H2O + Acetyl-CoA + Glyoxalate → CoA + H+ + L-Malate  (cytosol)

6. (S)-Malate:NADP+ oxidoreductase(oxaloacetate-decarboxylating), EC 1.1.1.38, 1.1.1.39, 1.1.1.40, 4.1.1.3
   NAD + L-Malate ⇌ NADH + CO2 + Pyruvate  (cytosol)

7. (S)-Malate:NADP+ oxidoreductase(oxaloacetate-decarboxylating), EC 1.1.1.38, 1.1.1.39, 1.1.1.40, 4.1.1.3
   NADP + L-Malate ⇌ NADPH + CO2 + Pyruvate  (cytosol)

8. Acetyl adenylate:CoA ligase (AMP-forming), EC 6.2.1.1
   CoA + Acetyl adenylate → AMP + Acetyl-CoA  (cytosol)

9. Acetate:CoA ligase (AMP-forming), EC 6.2.1.1
   PPi + Acetyl adenylate → ATP + Acetate + H+  (cytosol)

10. Acetyl phosphate phosphohydrolase, EC 3.6.1.7
   H2O + Acetylphosphate → Phosphate + Acetate + 2 H+  (cytosol)

11. Orthophosphate:oxaloacetate carboxyl-lyase (phosphorylating), EC 4.1.1.31
   H2O + CO2 + Phosphoenolpyruvate → Phosphate + Oxaloacetate + 2 H+  (cytosol)

12. Oxaloacetate carboxy-lyase, EC 4.1.1.3
   Oxaloacetate + H+ → CO2 + Pyruvate  (cytosol)

13. S-(2-Hydroxyacyl)glutathione hydrolase, EC 3.1.2.6
   H2O + (R)-S-Lactoylglutathione → GSH + H+ + D-Lactate  (cytosol)

14. NTP:pyruvate O2-phosphotransferase, EC 2.7.1.40
   Phosphoenolpyruvate + NDP → Pyruvate + NTP  (cytosol)

15. (R)-S-Lactoylglutathione methylglyoxal-lyase (isomerizing), EC 4.4.1.5
   (R)-S-Lactoylglutathione → GSH + 2-Oxopropanal  (cytosol)

16. (R)-Lactaldehyde:NAD+ oxidoreductase, EC 1.1.1.78, 1.1.1.79, 1.1.1.21
   NADH + H+ + 2-Oxopropanal → NAD + D-Lactaldehyde  (cytosol)